Lysine degradation - Salmonella enterica subsp. enterica serovar Typhimurium DT104
KEGG pathway send00310
Organism: Salmonella enterica subsp. enterica serovar Typhimurium DT104 (Prokaryotes > Bacteria > Enterobacteria > Salmonella)
Genes are placed on KEGG's reference pathway by orthology. The organism may not use every step.
Class: Metabolism > Amino acid metabolism

## Lysine degradation, bacteria, L-lysine => succinate (module M00956, complete in this genome)
(1) L-Lysine => Cadaverine. L-Lysine <=> Cadaverine + CO2 (R00462, EC 4.1.1.18). Catalysed by lysine decarboxylase: cadA (DT104_26111), ldcC (DT104_02391).
(2) Cadaverine => 5-Aminopentanal. Cadaverine + 2-Oxoglutarate <=> 5-Aminopentanal + L-Glutamate (R12214, EC 2.6.1.82). Catalysed by putrescine aminotransferase: DT104_32141.
(3) 5-Aminopentanal => 5-Aminopentanoate. 5-Aminopentanal + NAD+ + H2O <=> 5-Aminopentanoate + NADH + H+ (R12215, EC 1.2.1.19). Catalysed by aminobutyraldehyde dehydrogenase: DT104_15681.
(4) 5-Aminopentanoate <=> 5-Oxopentanoate. 5-Aminopentanoate + 2-Oxoglutarate <=> 5-Oxopentanoate + L-Glutamate (R02274, EC 2.6.1.48). Catalysed by 4-aminobutyrate aminotransferase / (S)-3-amino-2-methylpropionate transaminase / 5-aminovalerate transaminase: gabT (DT104_27941).
(5) 5-Oxopentanoate <=> Glutarate. 5-Oxopentanoate + NAD+ + H2O <=> Glutarate + NADH + H+ (R02401, EC 1.2.1.20). Catalysed by succinate-semialdehyde dehydrogenase / glutarate-semialdehyde dehydrogenase: gabD (DT104_27931), DT104_45101.
(6) Glutarate + 2-Oxoglutarate => (S)-2-Hydroxyglutarate + Succinate. Glutarate + 2-Oxoglutarate + Oxygen <=> (S)-2-Hydroxyglutarate + Succinate + CO2 (R12216, EC 1.14.11.64). Catalysed by glutarate dioxygenase: csiD (DT104_27911).
(7) (S)-2-Hydroxyglutarate => 2-Oxoglutarate. (S)-2-Hydroxyglutarate + Quinone <=> 2-Oxoglutarate + Hydroquinone (R12217, EC 1.1.5.13). Catalysed by (S)-2-hydroxyglutarate dehydrogenase: ygaF (DT104_27921).

## Lysine degradation, bacteria, L-lysine => glutarate => succinate/acetyl-CoA (module M00957, partly present)
(1) L-Lysine => 5-Aminopentanamide. Reaction R00449. No gene is listed for this step.
(2) 5-Aminopentanamide => 5-Aminopentanoate. Reaction R02273. No gene is listed for this step.
(3) 5-Aminopentanoate <=> 5-Oxopentanoate. Reaction R02274 (gabT), as in step 4 of module M00956.
(4) 5-Oxopentanoate <=> Glutarate. Reaction R02401 (gabD, DT104_45101), as in step 5 of module M00956.
(5) Glutarate + 2-Oxoglutarate => (S)-2-Hydroxyglutarate + Succinate. Reaction R12216 (csiD), as in step 6 of module M00956.
(6) (S)-2-Hydroxyglutarate => 2-Oxoglutarate. Reaction R12217 (ygaF), as in step 7 of module M00956.
(7) From the product of step 4: Glutarate => Glutaryl-CoA. Reaction R13035. No gene is listed for this step.
(8) Glutaryl-CoA => Crotonoyl-CoA. Reaction R02488. No gene is listed for this step.
(9) Crotonoyl-CoA => (S)-3-Hydroxybutanoyl-CoA. (S)-3-Hydroxybutanoyl-CoA <=> Crotonoyl-CoA + H2O (R03026, EC 4.2.1.17). Catalysed by 3-hydroxyacyl-CoA dehydrogenase / enoyl-CoA hydratase / 3-hydroxybutyryl-CoA epimerase: DT104_24441; 3-hydroxyacyl-CoA dehydrogenase / enoyl-CoA hydratase / 3-hydroxybutyryl-CoA epimerase / enoyl-CoA isomerase: fadB (DT104_39961).
(10) (S)-3-Hydroxybutanoyl-CoA <=> Acetoacetyl-CoA. (S)-3-Hydroxybutanoyl-CoA + NAD+ <=> Acetoacetyl-CoA + NADH + H+ (R01975, EC 1.1.1.35). Catalysed by 3-hydroxyacyl-CoA dehydrogenase / enoyl-CoA hydratase / 3-hydroxybutyryl-CoA epimerase: DT104_24441; 3-hydroxyacyl-CoA dehydrogenase / enoyl-CoA hydratase / 3-hydroxybutyryl-CoA epimerase / enoyl-CoA isomerase: fadB.
(11) Acetoacetyl-CoA => Acetyl-CoA. 2 Acetyl-CoA <=> CoA + Acetoacetyl-CoA (R00238, EC 2.3.1.9). Catalysed by acetyl-CoA C-acetyltransferase: yqeF (DT104_30161).

## Further reactions
* L-Lysine <=> D-Lysine (R00460, EC 5.1.1.10). Catalysed by amino-acid racemase: ygeA (DT104_30121).
* 2-Oxoadipate => (R)-2-Hydroxyglutarate. 2-Oxoadipate + Oxygen <=> (R)-2-Hydroxyglutarate + CO2 (R13011, EC 1.13.11.93). Catalysed by 2-oxoadipate dioxygenase/decarboxylase: DT104_15951.
* (R)-2-Hydroxyglutarate <=> 2-Oxoglutarate (R13036, EC 1.1.-.-). Catalysed by (R)-2-hydroxyglutarate dehydrogenase: DT104_13421.
* [Dihydrolipoyllysine-residue succinyltransferase] S-glutaryldihydrolipoyllysine => Glutaryl-CoA. Glutaryl-CoA + Enzyme N6-(dihydrolipoyl)lysine <=> CoA + [Dihydrolipoyllysine-residue succinyltransferase] S-glutaryldihydrolipoyllysine (R02571, EC 2.3.1.61). Catalysed by 2-oxoglutarate dehydrogenase E2 component (dihydrolipoamide succinyltransferase): sucB (DT104_07591).
* Enzyme N6-(dihydrolipoyl)lysine => Enzyme N6-(lipoyl)lysine. Enzyme N6-(dihydrolipoyl)lysine + NAD+ <=> Enzyme N6-(lipoyl)lysine + NADH + H+ (R07618, EC 1.8.1.4). Catalysed by dihydrolipoyl dehydrogenase: lpdA (DT104_01591).
* D-Lysine => Cadaverine. D-Lysine <=> Cadaverine + CO2 (R12305, EC 4.1.1.116). Catalysed by D-ornithine/D-lysine decarboxylase: DT104_24161.

## Modules complete in this genome
* Lysine degradation, bacteria, L-lysine => succinate (M00956)
